De Novo Triacylglycerol Biosynthesis TG(20:4(8Z,11Z,14Z,17Z)/20:4(5Z,8Z,11Z,14Z)/22:5(7Z,10Z,13Z,16Z,19Z)) (SMP0025973, PW026848)

Organism: Homo sapiens
Category: Metabolic

Description
A triglyceride (TG, triacylglycerol, TAG, or triacylglyceride) is an ester derived from glycerol and three fatty acids. Triglycerides are the main constituents of body fat in humans and other animals, as well as vegetable fat. They are also present in the blood to enable the bidirectional transference of adipose fat and blood glucose from the liver, and are a major component of human skin oils. (Wikipedia) De novo biosynthesis of triglycerides is also known as the phosphatidic acid pathway, and it is mainly associated with the liver and adipose tissue. All membrane-localized enzymes are coloured dark green in the image. First, dihydroxyacetone phosphate (or glycerone phosphate) from glycolysis is used by the cytosolic enzyme glycerol-3-phosphate dehydrogenase [NAD(+)] to synthesize sn-glycerol 3-phosphate. Second, the mitochondrial outer membrane enzyme glycerol-3-phosphate acyltransferase esterifies an acyl-group to the sn-1 position of sn-glycerol 3-phosphate to form 1-acyl-sn-glycerol 3-phosphate (lysophosphatidic acid or LPA). The next three steps are localized to the endoplasmic reticulum membrane. The enzyme 1-acyl-sn-glycerol-3-phosphate acyltransferase converts LPA into phosphatidic acid (1,2-diacyl-sn-glycerol 3-phosphate) by esterifying an acyl-group to the sn-2 position of the glycerol backbone. Next, magnesium-dependent phosphatidate phosphatase catalyzes the conversion of phosphatidic acid into diacylglycerol. Last, the enzyme diacylglycerol O-acyltransferase synthesizes triacylglycerol from diacylglycerol and a fatty acyl-CoA.

Reactions
1. NADH + Dihydroxyacetone phosphate + Hydrogen Ion => NAD + Glycerol 3-phosphate; catalyst: Glycerol-3-phosphate dehydrogenase [NAD(+)], cytoplasmic (GPD1)
2. Eicosatetraenoyl-CoA + Glycerol 3-phosphate => Coenzyme A + LPA(20:4(8Z,11Z,14Z,17Z)/0:0); catalyst: Glycerol-3-phosphate acyltransferase 1, mitochondrial (GPAM)
3. Arachidonyl-CoA + LPA(20:4(8Z,11Z,14Z,17Z)/0:0) => Coenzyme A + PA(20:4(8Z,11Z,14Z,17Z)/20:4(5Z,8Z,11Z,14Z)); catalyst: 1-acyl-sn-glycerol-3-phosphate acyltransferase alpha (AGPAT1)
4. Water + PA(20:4(8Z,11Z,14Z,17Z)/20:4(5Z,8Z,11Z,14Z)) => DG(20:4(8Z,11Z,14Z,17Z)/20:4(5Z,8Z,11Z,14Z)/0:0) + Phosphate; catalyst: Phosphatidate phosphatase LPIN1 (LPIN1)
5. Clupanodonoyl-CoA + DG(20:4(8Z,11Z,14Z,17Z)/20:4(5Z,8Z,11Z,14Z)/0:0) => Coenzyme A + TG(20:4(8Z,11Z,14Z,17Z)/20:4(5Z,8Z,11Z,14Z)/22:5(7Z,10Z,13Z,16Z,19Z)); catalyst: Diacylglycerol O-acyltransferase 1 (DGAT1)

Linked pathways
Glycolysis via Dihydroxyacetone phosphate

Proteins
Glycerol-3-phosphate acyltransferase 1, mitochondrial (GPAM, Q9HCL2); Glycerol-3-phosphate dehydrogenase [NAD(+)], cytoplasmic (GPD1, P21695); 1-acyl-sn-glycerol-3-phosphate acyltransferase alpha (AGPAT1, Q99943); Diacylglycerol O-acyltransferase 1 (DGAT1, O75907); Phosphatidate phosphatase LPIN1 (LPIN1, Q14693)

Metabolites
Arachidonyl-CoA; Clupanodonoyl-CoA; Coenzyme A; DG(20:4(8Z,11Z,14Z,17Z)/20:4(5Z,8Z,11Z,14Z)/0:0); Dihydroxyacetone phosphate; Eicosatetraenoyl-CoA; Glycerol 3-phosphate; Hydrogen Ion; LPA(20:4(8Z,11Z,14Z,17Z)/0:0); NAD; NADH; PA(20:4(8Z,11Z,14Z,17Z)/20:4(5Z,8Z,11Z,14Z)); Phosphate; TG(20:4(8Z,11Z,14Z,17Z)/20:4(5Z,8Z,11Z,14Z)/22:5(7Z,10Z,13Z,16Z,19Z)); Water

References
PMID 18238778, PMID 21873652, PMID 16214399, PMID 8944226, PMID 24549054, PMID 7772607, PMID 14702039, PMID 17974005